Biosynthesis of vancomycin group antibiotics in Bifidobacterium dentium (strain ATCC 27534 / DSM 20436 / JCM 1195 / Bd1)
Subsystem of Path2Models BMID000000141231, a genome-scale metabolic model of Bifidobacterium dentium (strain ATCC 27534 / DSM 20436 / JCM 1195 / Bd1). It holds 1 reaction and 1 gene.
The model assigns no subsystems; reactions are grouped by the KEGG pathway of their KEGG reaction, so a group may be only a fragment of its pathway. Arrows are two-way because the pipeline did not curate directions.

reaction | equation | compartment | EC | gene rule | PMID
dTDPglucose 4,6-hydro-lyase | H2O + dTDP-4-dehydro-6-deoxy-alpha-D-glucose ⇌ dTDP-alpha-D-glucose | intracellular | 4.2.1.46 | BDP_1862 | -